communityA_742726_3_modelXA_1165092_3_model (LuisSoares/MMinte): Reactions with no subsystem (part 8 of 13)
Organism: Barnesiella intestinihominis YIT 11860
2149 reactions and 1513 genes.

1228. GramPositiveBiomass auto biomass
   41.2914 ATP + 0.00793966 NAD + 0.00793966 NADP + 0.00793966 CoA + 0.00793966 FAD + 0.00793966 Pyridoxal phosphate + 0.00793966 S Adenosyl L methionine + 0.261005 L Glutamate + 0.00793966 Heme + 0.00793966 Mn2 + 0.409331 Glycine + 0.00793966 Zn2 + 0.267561 L Alanine + 0.0424026 GTP + 0.323695 L Lysine + 0.148326 L Aspartate + 0.00793966 GSH + 0.00793966 Sulfate + 0.193398 L Arginine + 0.0261242 CTP + 0.261005 L Glutamine + 0.216753 L Serine + 0.00793966 TPP + 0.00793966 Cu2 + 0.113498 L Methionine + 0.0282247 UTP + 0.00793966 Ca2 + 0.0544956 L Tryptophan + 0.176189 L Phenylalanine + 41.257 H + 0.11104 L Tyrosine + 0.056954 L Cysteine + 0.00793966 Tetrahydrofolate + 0.00793966 Cl + 0.34746 L Leucine + 0.0152114 dATP + 0.00793966 Putrescine + 0.0819482 L Histidine + 0.161028 L Proline + 0.148326 L Asparagine + 0.00793966 Co2 + 0.307716 L Valine + 0.186842 L Threonine + 0.00793966 Calomide + 0.00793966 10 Formyltetrahydrofolate + 0.00793966 K + 0.00793966 Riboflavin + 0.0116638 dGTP + 0.00793966 Mg + 0.00793966 Spermidine + 0.270429 L Isoleucine + 0.00793966 5 Methyltetrahydrofolate + 0.0116638 dCTP + 0.0152114 TTP + 0.00793966 Siroheme + 0.00180606 Bactoprenyl diphosphate + 0.00793966 Fe2 + 0.00793966 fe3 + 0.00180606 tcam + 0.00793966 ACP + 0.00793966 2 Demethylmenaquinone 8 + 0.00793966 Menaquinone 8 + 0.00858713 phosphatidylethanolamine dioctadecanoyl + 0.00858713 Phosphatidylglycerol dioctadecanoyl + 0.00793966 Ubiquinone 8 + 0.00180606 Peptidoglycan polymer n subunits + 0.00180606 glycerol teichoic acid n45 linked unsubstituted + 0.00180606 glycerol teichoic acid n45 linked D ala substituted + 0.00180606 glycerol teichoic acid n45 linked glucose substituted + 0.00858713 Diisoheptadecanoylphosphatidylethanolamine + 0.00858713 Dianteisoheptadecanoylphosphatidylethanolamine + 0.00858713 Diisoheptadecanoylphosphatidylglycerol + 0.00858713 Dianteisoheptadecanoylphosphatidylglycerol + 0.00180606 Stearoyllipoteichoic acid n24 linked unsubstituted + 0.00180606 Isoheptadecanoyllipoteichoic acid n24 linked unsubstituted + 0.00180606 Anteisoheptadecanoyllipoteichoic acid n24 linked unsubstituted + 0.00180606 Stearoyllipoteichoic acid n24 linked glucose substituted + 0.00180606 Isoheptadecanoyllipoteichoic acid n24 linked glucose substituted + 0.00180606 Anteisoheptadecanoyllipoteichoic acid n24 linked glucose substituted + 0.00180606 Stearoyllipoteichoic acid n24 linked N acetyl D glucosamine + 0.00180606 Isoheptadecanoyllipoteichoic acid n24 linked N acetyl D glucosamine + 0.00180606 Anteisoheptadecanoyllipoteichoic acid n24 linked N acetyl D glucosamine + 0.00180606 Stearoyllipoteichoic acid n24 linked D alanine substituted + 0.00180606 Isoheptadecanoyllipoteichoic acid n24 linked D alanine substituted + 0.00180606 Anteisoheptadecanoyllipoteichoic acid n24 linked D alanine substituted + 0.00858713 Stearoylcardiolipin B subtilis + 0.00858713 Isoheptadecanoylcardiolipin B subtilis + 0.00858713 Anteisoheptadecanoylcardiolipin B subtilis + Protein biosynthesis + DNA replication + RNA transcription → 45.354 H2O + 41.257 ADP + 41.2491 Phosphate + 0.184897 PPi + 0.00793966 Dimethylbenzimidazole + 0.00793966 Cobinamide + Biomass + 0.00793966 apo ACP + 0.00722423 Peptidoglycan polymer n 1 subunits  (cytosol_0)

1229. Nicotinate nucleotide dimethylbenzimidazole phospho D ribosyltransferase
   Nicotinate ribonucleotide + Dimethylbenzimidazole → H + Niacin + alpha Ribazole 5 phosphate  (cytosol_0)
   Genes: unknown gene

1230. Nicotinate D ribonucleoside orthophosphate ribosyltransferase
   Phosphate + Nicotinate D ribonucleoside ⇌ H + Niacin + Ribose 1 phosphate  (cytosol_0)
   Genes: fig|1165092.3.peg.2405

1231. Nicotinate D ribonucleotide diphosphate phosphoribosyltransferase
   PPi + Nicotinate ribonucleotide ⇌ PRPP + Niacin  (cytosol_0)
   Genes: fig|1165092.3.peg.1725

1232. IMP diphosphate phospho D ribosyltransferase
   PRPP + HYXN → PPi + H + IMP  (cytosol_0)
   Genes: fig|1165092.3.peg.444

1233. IMP L aspartate ligase GDP forming
   GTP + L Aspartate + IMP → Phosphate + GDP + 2 H + Adenylosuccinate  (cytosol_0)
   Genes: (fig|1165092.3.peg.1042) or (fig|1165092.3.peg.590)

1234. Inosine 5 monophosphate phosphohydrolase
   H2O + IMP → Phosphate + Inosine  (cytosol_0)
   Genes: (fig|1165092.3.peg.703) or (fig|1165092.3.peg.702) or (fig|1165092.3.peg.1471)

1235. inosine phosphate alpha D ribosyltransferase
   Phosphate + Inosine ⇌ HYXN + Ribose 1 phosphate  (cytosol_0)
   Genes: fig|1165092.3.peg.2405

1236. Deoxyinosine orthophosphate ribosyltransferase
   Phosphate + Deoxyinosine ⇌ HYXN + deoxyribose 1 phosphate  (cytosol_0)
   Genes: fig|1165092.3.peg.2405

1237. Deoxyguanosine orthophosphate ribosyltransferase
   Phosphate + Deoxyguanosine ⇌ Guanine + deoxyribose 1 phosphate  (cytosol_0)
   Genes: fig|1165092.3.peg.2405

1238. guanosine phosphate alpha D ribosyltransferase
   Phosphate + Guanosine ⇌ Guanine + Ribose 1 phosphate  (cytosol_0)
   Genes: fig|1165092.3.peg.2405

1239. GMP diphosphate 5 phospho alpha D ribosyltransferase
   PRPP + Guanine → PPi + H + GMP  (cytosol_0)
   Genes: fig|1165092.3.peg.444

1240. Guanosine 5 monophosphate phosphohydrolase
   H2O + GMP → Phosphate + Guanosine  (cytosol_0)
   Genes: (fig|1165092.3.peg.703) or (fig|1165092.3.peg.702) or (fig|1165092.3.peg.1471)

1241. Guanosine aminohydrolase
   H2O + H + Guanosine ⇌ NH3 + Xanthosine  (cytosol_0)
   Genes: (fig|1165092.3.peg.2064) or (fig|1165092.3.peg.2063) or RefSeq.1165092.3.ALYD01000025.CDS.20616.20996.rev

1242. Xanthosine orthophosphate ribosyltransferase
   Phosphate + Xanthosine ⇌ XAN + Ribose 1 phosphate  (cytosol_0)
   Genes: fig|1165092.3.peg.2405

1243. XMP pyrophosphate phosphoribosyltransferase
   PRPP + XAN → PPi + H + XMP  (cytosol_0)
   Genes: (fig|1165092.3.peg.444) or (RefSeq.1165092.3.ALYD01000005.CDS.129464.130048.rev or (fig|1165092.3.peg.769))

1244. Xanthosine 5 phosphate phosphohydrolase
   H2O + XMP → Phosphate + Xanthosine  (cytosol_0)
   Genes: (fig|1165092.3.peg.703) or (fig|1165092.3.peg.702) or (fig|1165092.3.peg.1471)

1245. IMP NAD oxidoreductase
   H2O + NAD + IMP ⇌ NADH + H + XMP  (cytosol_0)
   Genes: fig|1165092.3.peg.262

1246. N Ribosylnicotinamide orthophosphate ribosyltransferase
   Phosphate + N Ribosylnicotinamide ⇌ H + Nicotinamide + Ribose 1 phosphate  (cytosol_0)
   Genes: fig|1165092.3.peg.2405

1247. Nicotinamide amidohydrolase
   H2O + Nicotinamide → NH3 + Niacin  (cytosol_0)
   Genes: fig|1165092.3.peg.2235

1248. Uridine phosphate alpha D ribosyltransferase
   Phosphate + Uridine ⇌ Uracil + Ribose 1 phosphate  (cytosol_0)
   Genes: RefSeq.1165092.3.ALYD01000034.CDS.14324.15097.rev or (fig|1165092.3.peg.2404)

1249. 5 6 Dihydrouracil NAD oxidoreductase
   NAD + Hydrouracil ⇌ NADH + H + Uracil  (cytosol_0)
   Genes: (fig|1165092.3.peg.104) or RefSeq.1165092.3.ALYD01000001.CDS.113369.114460.rev

1250. uracil hydro lyase adding D ribose 5 phosphatepseudouridine 5 phosphate forming
   Uracil + ribose 5 phosphate → H2O + Pseudouridine 5 phosphate  (cytosol_0)
   Genes: (((fig|1165092.3.peg.124) or (fig|1165092.3.peg.2700)) and (fig|1165092.3.peg.866)) or unknown genes and (fig|1165092.3.peg.1315) and ((fig|1165092.3.peg.228) or (fig|1165092.3.peg.44) or (fig|1165092.3.peg.1420)) and unknown gene and (fig|1165092.3.peg.132))

1251. UMP diphosphate phospho alpha D ribosyltransferase
   Uracil + PRPP → PPi + H + UMP  (cytosol_0)
   Genes: (RefSeq.1165092.3.ALYD01000016.CDS.20290.20934.rev or (fig|1165092.3.peg.1649)) and unknown gene

1252. deoxyuridine orthophosphate 2 deoxy D ribosyltransferase
   Phosphate + Deoxyuridine ⇌ Uracil + deoxyribose 1 phosphate  (cytosol_0)
   Genes: fig|1165092.3.peg.2405

1253. D Ribose 1 5 phosphomutase
   Ribose 1 phosphate ⇌ ribose 5 phosphate  (cytosol_0)
   Genes: (RefSeq.1165092.3.ALYD01000008.CDS.35246.35893.rev or (fig|1165092.3.peg.1014) or (fig|1165092.3.peg.2699)) or (fig|1165092.3.peg.1708)

1254. D ribose 5 phosphate aldose ketose isomerase
   ribose 5 phosphate ⇌ D Ribulose5 phosphate  (cytosol_0)
   Genes: (fig|1165092.3.peg.2422) or RefSeq.1165092.3.ALYD01000035.CDS.2141.2608.rev or (fig|1165092.3.peg.2906)

1255. D ribulose 5 phosphate formate lyase L 3 4 dihydroxybutan 2 one 4 phosphate forming
   D Ribulose5 phosphate → Formate + H + 3 4 dihydroxy 2 butanone4 phosphate  (cytosol_0)
   Genes: (fig|1165092.3.peg.1702) and (fig|1165092.3.peg.1702)

1256. formamidopyrimidine nucleoside triphosphate amidohydrolase
   H2O + Formamidopyrimidine nucleoside triphosphate ⇌ Formate + H + 2 5 Diaminopyrimidine nucleoside triphosphate  (cytosol_0)
   Genes: fig|1165092.3.peg.2853

1257. R04488
   H2O + 4 Carboxy 2 hydroxymuconate semialdehyde ⇌ Formate + H + 4 Methylene 2 oxoglutarate  (cytosol_0)
   Genes: fig|1165092.3.peg.356

1258. propanoyl CoA formate C propanoyltransferase
   CoA + 2 Oxobutyrate ⇌ Formate + Propionyl CoA  (cytosol_0)
   Genes: (fig|1165092.3.peg.1584) or (fig|1165092.3.peg.1450)

1259. N Formyl L aspartate amidohydrolase
   H2O + N Formyl L aspartate ⇌ L Aspartate + Formate  (cytosol_0)
   Genes: fig|1165092.3.peg.2235

1260. ATP L aspartate 4 phosphotransferase
   ATP + L Aspartate ⇌ ADP + 4 Phospho L aspartate  (cytosol_0)
   Genes: ((fig|1165092.3.peg.1142) or (fig|1165092.3.peg.193)) or ((fig|1165092.3.peg.2136) or RefSeq.1165092.3.ALYD01000027.CDS.6801.7688.fwd)

1261. L Aspartate 4 semialdehyde NADP oxidoreductase phosphorylating
   NADPH + H + 4 Phospho L aspartate → NADP + Phosphate + L Aspartate4 semialdehyde  (cytosol_0)
   Genes: ((fig|1165092.3.peg.1655) or RefSeq.1165092.3.ALYD01000016.CDS.25801.26883.rev) or ((fig|1165092.3.peg.1655) or RefSeq.1165092.3.ALYD01000016.CDS.25801.26883.rev)

1262. L Homoserine NAD oxidoreductase
   NAD + L Homoserine ⇌ NADH + H + L Aspartate4 semialdehyde  (cytosol_0)
   Genes: (RefSeq.1165092.3.ALYD01000021.CDS.27674.28966.fwd or RefSeq.1165092.3.ALYD01000006.CDS.5713.6957.rev or (fig|1165092.3.peg.1892) or (fig|1165092.3.peg.791)) or (RefSeq.1165092.3.ALYD01000021.CDS.27674.28966.fwd or RefSeq.1165092.3.ALYD01000006.CDS.5713.6957.rev or (fig|1165092.3.peg.1892) or (fig|1165092.3.peg.791))

1263. L homoserine NADP oxidoreductase
   NADP + L Homoserine ⇌ NADPH + H + L Aspartate4 semialdehyde  (cytosol_0)
   Genes: (RefSeq.1165092.3.ALYD01000021.CDS.27674.28966.fwd or RefSeq.1165092.3.ALYD01000006.CDS.5713.6957.rev or (fig|1165092.3.peg.1892) or (fig|1165092.3.peg.791)) or (RefSeq.1165092.3.ALYD01000021.CDS.27674.28966.fwd or RefSeq.1165092.3.ALYD01000006.CDS.5713.6957.rev or (fig|1165092.3.peg.1892) or (fig|1165092.3.peg.791))

1264. L aspartate ammonia ligase AMP forming
   ATP + NH3 + L Aspartate → PPi + AMP + 2 H + L Asparagine  (cytosol_0)
   Genes: fig|1165092.3.peg.226

1265. methionyl aminopeptidase
   H2O + gly asn L ⇌ Glycine + L Asparagine  (cytosol_0)
   Genes: (fig|1165092.3.peg.3052) or RefSeq.1165092.3.ALYD01000156.CDS.1.156.rev

1266. Gly Leu aminopeptidase
   H2O + Gly Leu ⇌ Glycine + L Leucine  (cytosol_0)
   Genes: (fig|1165092.3.peg.3052) or RefSeq.1165092.3.ALYD01000156.CDS.1.156.rev

1267. L cysteinylglycine dipeptidase
   H2O + Cys Gly ⇌ Glycine + L Cysteine  (cytosol_0)
   Genes: (fig|1165092.3.peg.3052) or RefSeq.1165092.3.ALYD01000156.CDS.1.156.rev

1268. 5 Phospho D ribosylamine glycine ligase ADP forming
   ATP + Glycine + 5 Phosphoribosylamine → ADP + Phosphate + H + GAR  (cytosol_0)
   Genes: RefSeq.1165092.3.ALYD01000009.CDS.94895.96157.rev or (fig|1165092.3.peg.1152)

1269. 10 Formyltetrahydrofolate 5 phosphoribosylglycinamide formyltransferase
   10 Formyltetrahydrofolate + GAR ⇌ H + Tetrahydrofolate + N Formyl GAR  (cytosol_0)
   Genes: (fig|1165092.3.peg.1153) or (fig|1165092.3.peg.1153)

1270. S aminomethyldihydrolipoylprotein 6S tetrahydrofolate aminomethyltransferase ammonia forming
   Tetrahydrofolate + S Aminomethyldihydrolipoylprotein → NH3 + 5 10 Methylenetetrahydrofolate + Dihydrolipolprotein  (cytosol_0)
   Genes: fig|1165092.3.peg.1153

1271. 5 methyltetrahydrofolate NAD oxidoreductase
   NAD + 5 Methyltetrahydrofolate ⇌ NADH + H + 5 10 Methylenetetrahydrofolate  (cytosol_0)
   Genes: RefSeq.1165092.3.ALYD01000002.CDS.104365.105228.fwd or (fig|1165092.3.peg.308)

1272. 5 10 Methylenetetrahydrofolate 3 methyl 2 oxobutanoate hydroxymethyltransferase
   H2O + 3 Methyl 2 oxobutanoate + 5 10 Methylenetetrahydrofolate ⇌ Tetrahydrofolate + 2 Dehydropantoate  (cytosol_0)
   Genes: fig|1165092.3.peg.1154

1273. Tetrahydrofolate L glutamate gamma ligase ADP forming
   ATP + L Glutamate + Tetrahydrofolate → ADP + Phosphate + H + THF L glutamate  (cytosol_0)
   Genes: (fig|1165092.3.peg.300) and (fig|1165092.3.peg.300)

1274. Pantoate NADP 2 oxidoreductase
   NADP + Pantoate ⇌ NADPH + H + 2 Dehydropantoate  (cytosol_0)
   Genes: (RefSeq.1165092.3.ALYD01000004.CDS.42662.43681.rev or (fig|1165092.3.peg.567)) or (RefSeq.1165092.3.ALYD01000015.CDS.5870.6781.rev or RefSeq.1165092.3.ALYD01000003.CDS.59684.60640.rev) or (RefSeq.1165092.3.ALYD01000015.CDS.5870.6781.rev or RefSeq.1165092.3.ALYD01000003.CDS.59684.60640.rev)

1275. 2 dehydropantoate formaldehyde lyase 3 methyl 2 oxobutanoate forming
   2 Dehydropantoate ⇌ Formaldehyde + 3 Methyl 2 oxobutanoate  (cytosol_0)
   Genes: fig|1165092.3.peg.1154

1276. D Xylulose 5 phosphate formaldehyde glycolaldehydetransferase
   Formaldehyde + D Xylulose5 phosphate ⇌ Glyceraldehyde3 phosphate + Glycerone  (cytosol_0)
   Genes: RefSeq_._1165092_._3_._ALYD01000027_._CDS_._31971_._33863_._fwd

1277. 1S 2R 1 C indol 3 ylglycerol 3 phosphate D glyceraldehyde 3 phosphate lyase
   Indoleglycerol phosphate ⇌ Glyceraldehyde3 phosphate + indol  (cytosol_0)
   Genes: (fig|1165092.3.peg.687) and (fig|1165092.3.peg.688)

1278. ATP D glyceraldehyde 3 phosphotransferase
   ATP + D Glyceraldehyde ⇌ ADP + H + Glyceraldehyde3 phosphate  (cytosol_0)
   Genes: RefSeq.1165092.3.ALYD01000012.CDS.3601.4743.rev or (fig|1165092.3.peg.1350)

1279. D glyceraldehyde 3 phosphate NAD oxidoreductase phosphorylating
   NAD + Phosphate + Glyceraldehyde3 phosphate ⇌ NADH + H + 1 3 Bisphospho D glycerate  (cytosol_0)
   Genes: (fig|1165092.3.peg.1430) or (fig|1165092.3.peg.2784)

1280. ATP 3 phospho D glycerate 1 phosphotransferase
   ATP + 3 Phosphoglycerate ⇌ ADP + 1 3 Bisphospho D glycerate  (cytosol_0)
   Genes: fig|1165092.3.peg.2783

1281. 3 phospho D glyceroyl phosphate alpha D glucose 1 phosphate 6 phosphotransferase
   H + Glucose 1 phosphate + 1 3 Bisphospho D glycerate ⇌ 3 Phosphoglycerate + alpha D glucose 1 6 biphosphate  (cytosol_0)
   Genes: (fig|1165092.3.peg.2750) or (fig|1165092.3.peg.1239) or RefSeq.1165092.3.ALYD01000024.CDS.19157.20383.fwd or RefSeq.1165092.3.ALYD01000010.CDS.83350.84609.fwd or (fig|1165092.3.peg.2871) or RefSeq.1165092.3.ALYD01000057.CDS.5321.6391.rev or RefSeq.1165092.3.ALYD01000082.CDS.1035.2012.rev

1282. ATP R glycerate 3 phosphotransferase
   ATP + Glycerate ⇌ ADP + H + 3 Phosphoglycerate  (cytosol_0)
   Genes: (RefSeq.1165092.3.ALYD01000012.CDS.3601.4743.rev or (fig|1165092.3.peg.1350)) or (fig|1165092.3.peg.198)

1283. 2 Phospho D glycerate 2 3 phosphomutase
   2 Phospho D glycerate ⇌ 3 Phosphoglycerate  (cytosol_0)
   Genes: ((fig|1165092.3.peg.1873) or (fig|1165092.3.peg.366)) or ((fig|1165092.3.peg.1412) or RefSeq.1165092.3.ALYD01000012.CDS.80431.81978.rev)

1284. 3 Phospho D glycerate NAD 2 oxidoreductase
   NAD + 3 Phosphoglycerate ⇌ NADH + H + 3 Phosphonooxypyruvate  (cytosol_0)
   Genes: (fig|1165092.3.peg.658) or (fig|1165092.3.peg.2295) or (fig|1165092.3.peg.948) or (fig|1165092.3.peg.961)

1285. 3 Phosphoserine 2 oxoglutarate aminotransferase
   2 Oxoglutarate + phosphoserine ⇌ L Glutamate + 3 Phosphonooxypyruvate  (cytosol_0)
   Genes: RefSeq.1165092.3.ALYD01000031.CDS.12748.13830.rev or (fig|1165092.3.peg.2296)

1286. O Phospho 4 hydroxy L threonine 2 oxoglutarate aminotransferase
   2 Oxoglutarate + 4 Phosphonooxy threonine ⇌ L Glutamate + 2 Oxo 3 hydroxy 4 phosphobutanoate  (cytosol_0)
   Genes: RefSeq.1165092.3.ALYD01000031.CDS.12748.13830.rev or (fig|1165092.3.peg.2296)

1287. L Phenylalanine 2 oxoglutarate aminotransferase
   2 Oxoglutarate + L Phenylalanine ⇌ L Glutamate + Phenylpyruvate  (cytosol_0)
   Genes: (fig|1165092.3.peg.743) or ((fig|1165092.3.peg.2072) and unknown gene)

1288. glutathione gamma glutamylaminopeptidase
   L Glutamate + Cys Gly → H2O + GSH  (cytosol_0)
   Genes: unknown gene

1289. Glutathione 15 HPETE oxidoreductase
   2 GSH + 15S HPETE ⇌ H2O + Oxidized glutathione + 15S HETE  (cytosol_0)
   Genes: (fig|1165092.3.peg.2581) or RefSeq.1165092.3.ALYD01000042.CDS.8347.8892.rev

1290. Thiosulfate thiol sulfurtransferase
   2 GSH + H2S2O3 ⇌ H + Sulfite + Oxidized glutathione + H2S  (cytosol_0)
   Genes: (fig|1165092.3.peg.895) or (fig|1165092.3.peg.2478)

1291. 2 hydroxybiphenyl 2 sulfinate sulfohydrolase
   H2O + 2 Hydroxybiphenyl 2 sulfinate ⇌ Sulfite + 2 Biphenylol  (cytosol_0)
   Genes: fig|1165092.3.peg.1921

1292. Glutathione 5 HPETE oxidoreductase
   2 GSH + 5S HPETE ⇌ H2O + Oxidized glutathione + 5 HETE  (cytosol_0)
   Genes: (fig|1165092.3.peg.2581) or RefSeq.1165092.3.ALYD01000042.CDS.8347.8892.rev

1293. O3 acetyl L serine hydrogen sulfide 2 amino 2 carboxyethyltransferase
   H2S + O Acetyl L serine → Acetate + L Cysteine  (cytosol_0)
   Genes: fig|1165092.3.peg.802

1294. 4 Phosphopantothenate L cysteine ligase
   ATP + L Cysteine + 4 phosphopantothenate → PPi + AMP + 2 H + R 4 Phosphopantothenoyl L cysteine  (cytosol_0)
   Genes: fig|1165092.3.peg.2144

1295. L Cysteine hydrogen sulfide lyase deaminating pyruvate forming
   H2O + L Cysteine → NH3 + Pyruvate + H + H2S  (cytosol_0)
   Genes: fig|1165092.3.peg.801

1296. N2 D 1 carboxylethyl L lysine NADP oxidoreductase L lysine forming
   H2O + NADP + Lysopine ⇌ NADPH + Pyruvate + L Lysine + H  (cytosol_0)
   Genes: (fig|1165092.3.peg.1962) or RefSeq.1165092.3.ALYD01000023.CDS.4920.5732.rev

1297. Cystathionine L homocysteine lyase deaminating
   H2O + Cystathionine ⇌ NH3 + Pyruvate + Homocysteine  (cytosol_0)
   Genes: fig|1165092.3.peg.801

1298. Acetyl CoA formate C acetyltransferase
   Acetyl CoA + Formate ⇌ CoA + Pyruvate  (cytosol_0)
   Genes: ((fig|1165092.3.peg.1584) or (fig|1165092.3.peg.1450)) or ((fig|1165092.3.peg.1583) or (fig|1165092.3.peg.1451))

1299. L lysine carboxy lyase cadaverine forming
   L Lysine + H → CO2 + Cadaverine  (cytosol_0)
   Genes: (fig|1165092.3.peg.1190) or (fig|1165092.3.peg.683)

1300. L Lysine 2 3 aminomutase
   L Lysine ⇌ L beta Lysine  (cytosol_0)
   Genes: fig|1165092.3.peg.1708

1301. N6 D Biotinyl L lysine amidohydrolase
   H2O + Biocytin ⇌ L Lysine + BIOT  (cytosol_0)
   Genes: (fig|1165092.3.peg.64) or (fig|1165092.3.peg.66)

1302. Biotin amide amidohydrolase
   H2O + Biotin amide ⇌ NH3 + BIOT  (cytosol_0)
   Genes: (fig|1165092.3.peg.64) or (fig|1165092.3.peg.66)

1303. O4 succinyl L homoserine hydrogen sulfide S 3 amino 3 carboxypropyltransferase
   H2S + O Succinyl L homoserine → Succinate + Homocysteine  (cytosol_0)
   Genes: (fig|1165092.3.peg.1225) or (fig|1165092.3.peg.569)

1304. O acetyl L homoserine hydrogen sulfide S 3 amino 3 carboxypropyltransferase
   H2S + O Acetyl L homoserine → Acetate + Homocysteine  (cytosol_0)
   Genes: (fig|1165092.3.peg.1225) or (fig|1165092.3.peg.569)

1305. glutathione hydrogen peroxide oxidoreductase
   H2O2 + 2 GSH → 2 H2O + Oxidized glutathione  (cytosol_0)
   Genes: ((fig|1165092.3.peg.2581) or RefSeq.1165092.3.ALYD01000042.CDS.8347.8892.rev) or ((fig|1165092.3.peg.2581) or RefSeq.1165092.3.ALYD01000042.CDS.8347.8892.rev)

1306. S Lactoylglutathione methylglyoxal lyase isomerizing
   R S Lactoylglutathione ⇌ GSH + 2 Oxopropanal  (cytosol_0)
   Genes: RefSeq_._1165092_._3_._ALYD01000011_._CDS_._12551_._12934_._fwd

1307. D Glucose 1 phosphate D glucose 1 phosphate 6 phosphotransferase
   2 H + 2 Glucose 1 phosphate ⇌ D Glucose + alpha D glucose 1 6 biphosphate  (cytosol_0)
   Genes: (fig|1165092.3.peg.549) or RefSeq.1165092.3.ALYD01000050.CDS.8359.9456.rev or (fig|1165092.3.peg.2687)

1308. Maltodextrin glucosidase maltopentaose
   H2O + Maltopentaose ⇌ D Glucose + Maltotetraose  (cytosol_0)
   Genes: fig|1165092.3.peg.1921

1309. Lactose galactohydrolase
   H2O + LACT ⇌ D Glucose + Galactose  (cytosol_0)
   Genes: (fig|1165092.3.peg.708) or (fig|1165092.3.peg.708)

1310. Amylomaltase maltotetraose
   Maltose + Maltotetraose ⇌ D Glucose + Maltopentaose  (cytosol_0)
   Genes: fig|1165092.3.peg.531

1311. sucrose sucrose 1 beta D fructosyltransferase
   2 Sucrose ⇌ D Glucose + 1F beta D Fructosylsucrose  (cytosol_0)
   Genes: fig|1165092.3.peg.1725

1312. D Glucose 1 phosphate D glucose 1 phosphate 6 phosphotransferase
   2 H + 2 Glucose 1 phosphate ⇌ D Glucose + D glucose 1 6 biphosphate  (cytosol_0)
   Genes: (fig|1165092.3.peg.549) or RefSeq.1165092.3.ALYD01000050.CDS.8359.9456.rev or (fig|1165092.3.peg.2687)

1313. Amylomaltase maltopentaose
   Maltose + Maltopentaose ⇌ D Glucose + Maltohexaose  (cytosol_0)
   Genes: fig|1165092.3.peg.531

1314. alpha alpha Trehalose 6 phosphate phosphoglucohydrolase
   H2O + Trehalose 6 phosphate ⇌ D Glucose + D glucose 6 phosphate  (cytosol_0)
   Genes: fig|1165092.3.peg.1712

1315. Amylomaltase maltotriose
   Maltose + Amylotriose ⇌ D Glucose + Maltotetraose  (cytosol_0)
   Genes: fig|1165092.3.peg.531

1316. Maltodextrin glucosidase maltotriose
   H2O + Amylotriose ⇌ D Glucose + Maltose  (cytosol_0)
   Genes: fig|1165092.3.peg.1921

1317. Maltodextrin glucosidase maltohexaose
   H2O + Maltohexaose ⇌ D Glucose + Maltopentaose  (cytosol_0)
   Genes: fig|1165092.3.peg.1921

1318. Maltodextrin glucosidase maltotetraose
   H2O + Maltotetraose ⇌ D Glucose + Amylotriose  (cytosol_0)
   Genes: fig|1165092.3.peg.1921

1319. D glucose aldose ketose isomerase
   D Glucose ⇌ D Fructose  (cytosol_0)
   Genes: (fig|1165092.3.peg.640) or RefSeq.1165092.3.ALYD01000004.CDS.126644.128224.rev

1320. ATP D fructose 6 phosphotransferase
   ATP + D Fructose ⇌ ADP + H + D fructose 6 phosphate  (cytosol_0)
   Genes: fig|1165092.3.peg.617

1321. ATP D fructose 6 phosphate 1 phosphotransferase
   ATP + D fructose 6 phosphate ⇌ ADP + H + D fructose 1 6 bisphosphate  (cytosol_0)
   Genes: (fig|1165092.3.peg.2750) or (fig|1165092.3.peg.1239) or RefSeq.1165092.3.ALYD01000024.CDS.19157.20383.fwd or RefSeq.1165092.3.ALYD01000010.CDS.83350.84609.fwd or (fig|1165092.3.peg.2871) or RefSeq.1165092.3.ALYD01000057.CDS.5321.6391.rev or RefSeq.1165092.3.ALYD01000082.CDS.1035.2012.rev

1322. ATP D fructose 1 phosphate 6 phosphotransferase
   ATP + D fructose 1 phosphate ⇌ ADP + H + D fructose 1 6 bisphosphate  (cytosol_0)
   Genes: (unknown gene and (RefSeq.1165092.3.ALYD01000030.CDS.31405.32310.rev or (fig|1165092.3.peg.2278))) or ((fig|1165092.3.peg.1662) or RefSeq.1165092.3.ALYD01000016.CDS.37059.38240.rev)

1323. D Fructose 1 6 bisphosphate 1 phosphohydrolase
   H2O + D fructose 1 6 bisphosphate → Phosphate + D fructose 6 phosphate  (cytosol_0)
   Genes: (fig|1165092.3.peg.2032) or (fig|1165092.3.peg.2060)

1324. beta D Glucose 6 phosphate ketol isomerase
   beta D Glucose 6 phosphate ⇌ D fructose 6 phosphate  (cytosol_0)
   Genes: (fig|1165092.3.peg.640) or RefSeq.1165092.3.ALYD01000004.CDS.126644.128224.rev

1325. ADP D fructose 6 phosphate 1 phosphotransferase
   ADP + D fructose 6 phosphate ⇌ AMP + 2 H + D fructose 1 6 bisphosphate  (cytosol_0)
   Genes: (fig|1165092.3.peg.641) or (fig|1165092.3.peg.67) or (fig|1165092.3.peg.70)

1326. D fructose 1 6 bisphosphate D glyceraldehyde 3 phosphate lyase glycerone phosphate forming
   D fructose 1 6 bisphosphate ⇌ Glycerone phosphate + Glyceraldehyde3 phosphate  (cytosol_0)
   Genes: fig|1165092.3.peg.2846

1327. sn Glycerol 3 phosphate NADP 2 oxidoreductase
   NADP + Glycerol 3 phosphate ⇌ NADPH + H + Glycerone phosphate  (cytosol_0)
   Genes: (fig|1165092.3.peg.5) or (fig|1165092.3.peg.5)

1328. sn glycerol 3 phosphate ubiquinone oxidoreductase
   Glycerol 3 phosphate + Q ⇌ Glycerone phosphate + QH2  (cytosol_0)
   Genes: (fig|1165092.3.peg.1247) or (fig|1165092.3.peg.1096) or RefSeq.1165092.3.ALYD01000001.CDS.6752.7759.fwd

1329. D glyceraldehyde 3 phosphate aldose ketose isomerase
   Glyceraldehyde3 phosphate ⇌ Glycerone phosphate  (cytosol_0)
   Genes: RefSeq.1165092.3.ALYD01000063.CDS.1.463.rev or (fig|1165092.3.peg.1427) or RefSeq.1165092.3.ALYD01000012.CDS.97408.97572.rev

1330. Sedoheptulose 1 7 bisphosphate D glyceraldehyde 3 phosphate lyase
   Sedoheptulose 1 7 bisphosphate ⇌ Glycerone phosphate + D Erythrose4 phosphate  (cytosol_0)
   Genes: fig|1165092.3.peg.2846

1331. glycerone phosphate phosphate lyase methylglyoxal forming
   Glycerone phosphate → Phosphate + 2 Oxopropanal  (cytosol_0)
   Genes: RefSeq.1165092.3.ALYD01000001.CDS.49737.50126.fwd or (fig|1165092.3.peg.37)

1332. D Fructose 1 phosphate D glyceraldehyde 3 phosphate lyase
   D fructose 1 phosphate ⇌ Glycerone phosphate + D Glyceraldehyde  (cytosol_0)
   Genes: fig|1165092.3.peg.2846

1333. sn Glycerol 3 phosphate NAD 2 oxidoreductase
   NAD + Glycerol 3 phosphate ⇌ NADH + H + Glycerone phosphate  (cytosol_0)
   Genes: (fig|1165092.3.peg.5) or (fig|1165092.3.peg.5)

1334. Acyl CoA glycerone phosphate O acyltransferase
   Glycerone phosphate + Acyl CoA ⇌ CoA + Acylglycerone phosphate  (cytosol_0)
   Genes: (fig|1165092.3.peg.1424) or RefSeq.1165092.3.ALYD01000012.CDS.93806.94807.rev

1335. sn Glycerol 3 phosphate acceptor 2 oxidoreductase
   FAD + H + Glycerol 3 phosphate ⇌ Glycerone phosphate + FADH2  (cytosol_0)
   Genes: (fig|1165092.3.peg.1247) or (fig|1165092.3.peg.1096) or RefSeq.1165092.3.ALYD01000001.CDS.6752.7759.fwd

1336. sn glycerol 3 phosphate quinone oxidoreductase
   Glycerol 3 phosphate + Chinone ⇌ Glycerone phosphate + Quinol  (cytosol_0)
   Genes: (fig|1165092.3.peg.1247) or (fig|1165092.3.peg.1096) or RefSeq.1165092.3.ALYD01000001.CDS.6752.7759.fwd

1337. ATP glycerone phosphotransferase
   ATP + Glycerone ⇌ ADP + H + Glycerone phosphate  (cytosol_0)
   Genes: fig|1165092.3.peg.3029

1338. Arbutin 6 phosphate glucohydrolase
   H2O + Arbutin 6P ⇌ D glucose 6 phosphate + Quinol  (cytosol_0)
   Genes: (fig|1165092.3.peg.1954) or (fig|1165092.3.peg.1770)

1339. GDPglucose D glucose 6 phosphate 1 alpha D glucosyltransferase
   D glucose 6 phosphate + GDP glucose ⇌ GDP + Trehalose 6 phosphate  (cytosol_0)
   Genes: fig|1165092.3.peg.616

1340. UDP glucose D glucose 6 phosphate 1 alpha D glucosyltransferase
   UDP + Trehalose 6 phosphate → UDP glucose + D glucose 6 phosphate  (cytosol_0)
   Genes: unknown gene

1341. UDP glucose 4 epimerase
   UDP glucose ⇌ UDP galactose  (cytosol_0)
   Genes: (fig|1165092.3.peg.1325) or (fig|1165092.3.peg.1661) or (fig|1165092.3.peg.1753)

1342. UDP D galactopyranose furanomutase
   UDP galactose ⇌ UDP D galacto 1 4 furanose  (cytosol_0)
   Genes: (fig|1165092.3.peg.1565) or RefSeq.1165092.3.ALYD01000014.CDS.89960.91153.rev

1343. UTP alpha D galactose 1 phosphate uridylyltransferase
   UTP + D Galactose 1 phosphate ⇌ PPi + UDP galactose  (cytosol_0)
   Genes: fig|1165092.3.peg.1660

1344. UDP glucose 4 6 hydro lyase UDP 4 dehydro 6 deoxy D glucose forming
   UDP glucose ⇌ H2O + UDP 4 oxo 6 deoxy D glucose  (cytosol_0)
   Genes: (fig|1165092.3.peg.2414) or RefSeq.1165092.3.ALYD01000034.CDS.29810.30916.rev or (fig|1165092.3.peg.362)

1345. UDPglucose gibberellin 2 O beta D glucosyltransferase
   UDP glucose + Gibberellin ⇌ UDP + Gibberellin 2 O beta D glucoside  (cytosol_0)
   Genes: RefSeq_._1165092_._3_._ALYD01000023_._CDS_._1_._678_._rev

1346. stearoyl lipoteichoic acid synthesis n24 linked glucose substituted
   24 UDP glucose + Stearoyllipoteichoic acid n24 linked unsubstituted → 24 UDP + Stearoyllipoteichoic acid n24 linked glucose substituted  (cytosol_0)
   Genes: unknown gene

1347. isoheptadecanoyl UDP glucosyltransferase monoglucosyl
   UDP glucose + 1 2 Diisoheptadecanoyl sn glycerol → UDP + Monoglucosyl 1 2 diisoheptadecanoylglycerol  (cytosol_0)
   Genes: unknown gene

1348. isoheptadecanoyl UDP glucosyltransferase diglucosyl
   UDP glucose + Monoglucosyl 1 2 diisoheptadecanoylglycerol → UDP + Diglucosyl 1 2 diisoheptadecanoylglycerol  (cytosol_0)
   Genes: unknown gene

1349. isoheptadecanoyl lipoteichoic acid synthesis n24 linked unsubstituted
   24 CDPglycerol + Diglucosyl 1 2 diisoheptadecanoylglycerol → 24 CMP + 24 H + Isoheptadecanoyllipoteichoic acid n24 linked unsubstituted  (cytosol_0)
   Genes: unknown gene

1350. isoheptadecanoyl lipoteichoic acid synthesis n24 linked N acetylglucosamine substituted
   24 UDP N acetylglucosamine + Isoheptadecanoyllipoteichoic acid n24 linked unsubstituted → 24 UDP + Isoheptadecanoyllipoteichoic acid n24 linked N acetyl D glucosamine  (cytosol_0)
   Genes: unknown gene

1351. isoheptadecanoyl lipoteichoic acid synthesis n24 linked glucose substituted
   24 UDP glucose + Isoheptadecanoyllipoteichoic acid n24 linked unsubstituted → 24 UDP + Isoheptadecanoyllipoteichoic acid n24 linked glucose substituted  (cytosol_0)
   Genes: unknown gene

1352. anteisoheptadecanoyl UDP glucosyltransferase monoglucosyl
   UDP glucose + 1 2 Dianteisoheptadecanoyl sn glycerol → UDP + Monoglucosyl 1 2 dianteisoheptadecanoylglycerol  (cytosol_0)
   Genes: unknown gene

1353. anteisoheptadecanoyl UDP glucosyltransferase diglucosyl
   UDP glucose + Monoglucosyl 1 2 dianteisoheptadecanoylglycerol → UDP + Diglucosyl 1 2 dianteisoheptadecanoylglycerol  (cytosol_0)
   Genes: unknown gene

1354. anteisoheptadecanoyl lipoteichoic acid synthesis n24 linked unsubstituted
   24 CDPglycerol + Diglucosyl 1 2 dianteisoheptadecanoylglycerol → 24 CMP + 24 H + Anteisoheptadecanoyllipoteichoic acid n24 linked unsubstituted  (cytosol_0)
   Genes: unknown gene

1355. anteisoheptadecanoyl lipoteichoic acid synthesis n24 unlinked D alanine substituted
   24 ATP + 24 D Alanine + Anteisoheptadecanoyllipoteichoic acid n24 linked unsubstituted → 24 PPi + 24 AMP + 48 H + Anteisoheptadecanoyllipoteichoic acid n24 linked D alanine substituted  (cytosol_0)
   Genes: unknown gene

1356. anteisoheptadecanoyl lipoteichoic acid synthesis n24 linked glucose substituted
   24 UDP glucose + Anteisoheptadecanoyllipoteichoic acid n24 linked unsubstituted → 24 UDP + Anteisoheptadecanoyllipoteichoic acid n24 linked glucose substituted  (cytosol_0)
   Genes: unknown gene

1357. anteisoheptadecanoyl lipoteichoic acid synthesis n24 linked N acetylglucosamine substituted
   24 UDP N acetylglucosamine + Anteisoheptadecanoyllipoteichoic acid n24 linked unsubstituted → 24 UDP + Anteisoheptadecanoyllipoteichoic acid n24 linked N acetyl D glucosamine  (cytosol_0)
   Genes: unknown gene

1358. stearoyl UDP glucosyltransferase monoglucosyl
   UDP glucose + 1 2 Diacyl sn glycerol dioctadecanoyl → UDP + Monoglucosyl 1 2 distearoylglycerol  (cytosol_0)
   Genes: unknown gene

1359. stearoyl UDP glucosyltransferase diglucosyl
   UDP glucose + Monoglucosyl 1 2 distearoylglycerol → UDP + Diglucosyl 1 2 distearoylglycerol  (cytosol_0)
   Genes: unknown gene

1360. stearoyl lipoteichoic acid synthesis n24 linked unsubstituted
   24 CDPglycerol + Diglucosyl 1 2 distearoylglycerol → 24 CMP + 24 H + Stearoyllipoteichoic acid n24 linked unsubstituted  (cytosol_0)
   Genes: unknown gene

1361. stearoyl lipoteichoic acid synthesis n24 unlinked D alanine substituted
   24 ATP + 24 D Alanine + Stearoyllipoteichoic acid n24 linked unsubstituted → 24 PPi + 24 AMP + 48 H + Stearoyllipoteichoic acid n24 linked D alanine substituted  (cytosol_0)
   Genes: unknown gene

1362. stearoyl lipoteichoic acid synthesis n24 linked N acetylglucosamine substituted
   24 UDP N acetylglucosamine + Stearoyllipoteichoic acid n24 linked unsubstituted → 24 UDP + Stearoyllipoteichoic acid n24 linked N acetyl D glucosamine  (cytosol_0)
   Genes: unknown gene

1363. Polyglycerol phosphate alpha glucosyltransferase
   45 UDP glucose + Prenol 45n teichoic acid → 45 UDP + Prenol 45n teichoic acid glucose substituted  (cytosol_0)
   Genes: unknown gene

1364. Teichoic acid glucose substituted export
   Prenol 45n teichoic acid glucose substituted + Peptidoglycan polymer n 1 subunits ⇌ H + Undecaprenylphosphate + glycerol teichoic acid n45 linked glucose substituted  (cytosol_0)
   Genes: (fig|1165092.3.peg.1795) and (fig|1165092.3.peg.1342)

1365. Teichoic acid unsubstituted export
   Prenol 45n teichoic acid + Peptidoglycan polymer n 1 subunits ⇌ H + Undecaprenylphosphate + glycerol teichoic acid n45 linked unsubstituted  (cytosol_0)
   Genes: (fig|1165092.3.peg.1795) and (fig|1165092.3.peg.1342)

1366. Teichoic acid D alanine substituted export
   Prenol 45n teichoic acid alanine substituted + Peptidoglycan polymer n 1 subunits ⇌ H + Undecaprenylphosphate + glycerol teichoic acid n45 linked D ala substituted  (cytosol_0)
   Genes: (fig|1165092.3.peg.1795) and (fig|1165092.3.peg.1342)

1367. UDP N acetyl D glucosamine undecaprenyl phosphate N acetyl D glucosamine phosphotransferase
   UDP N acetylglucosamine + Undecaprenylphosphate → UMP + Undecaprenyl diphospho N acetyl glucosamine  (cytosol_0)
   Genes: unknown gene

1368. UDP N acetyl D mannosamine N acetyl beta D glucosaminyldiphosphoundecaprenol beta 1 4 N acetylmannosaminyltransferase
   UDP N acetyl D mannosamine + Undecaprenyl diphospho N acetyl glucosamine → UDP + N Acetyl beta D mannosaminyl 1 4 N acetyl D glucosaminyldiphosphoundecaprenol  (cytosol_0)
   Genes: unknown gene

1369. CDP glycerol polyglycerophosphate glycerophosphotransferase
   45 CDPglycerol + N Acetyl beta D mannosaminyl 1 4 N acetyl D glucosaminyldiphosphoundecaprenol → 45 CMP + 45 H + Prenol 45n teichoic acid  (cytosol_0)
   Genes: unknown gene

1370. D alanine polyphosphoribitol ligase
   45 ATP + 45 D Alanine + Prenol 45n teichoic acid → 45 PPi + 45 AMP + 90 H + Prenol 45n teichoic acid alanine substituted  (cytosol_0)
   Genes: unknown gene

1371. TECA4S
   H2O + 30 UDP glucose + 30 UDP N acetyl D galactosamine → 30 UDP + 30 H + 30 UMP + tcam  (cytosol_0)
   Genes: unknown gene

1372. alpha D Glucose 6 phosphate ketol isomerase
   D glucose 6 phosphate ⇌ beta D Glucose 6 phosphate  (cytosol_0)
   Genes: (fig|1165092.3.peg.640) or RefSeq.1165092.3.ALYD01000004.CDS.126644.128224.rev

1373. ATP beta D glucose 6 phosphotransferase
   ATP + beta D Glucose ⇌ ADP + H + beta D Glucose 6 phosphate  (cytosol_0)
   Genes: (fig|1165092.3.peg.392) or RefSeq.1165092.3.ALYD01000003.CDS.10712.11665.rev

1374. beta D Glucose 1 phosphate 1 6 phosphomutase
   beta D Glucose 1 phosphate ⇌ beta D Glucose 6 phosphate  (cytosol_0)
   Genes: (RefSeq.1165092.3.ALYD01000008.CDS.35246.35893.rev or (fig|1165092.3.peg.1014) or (fig|1165092.3.peg.2699)) or (RefSeq.1165092.3.ALYD01000008.CDS.35246.35893.rev or (fig|1165092.3.peg.1014) or (fig|1165092.3.peg.2699))

1375. alpha D Glucose 1 phosphate 1 6 phosphomutase
   Glucose 1 phosphate ⇌ D glucose 6 phosphate  (cytosol_0)
   Genes: RefSeq.1165092.3.ALYD01000019.CDS.36572.38380.rev or (RefSeq.1165092.3.ALYD01000008.CDS.35246.35893.rev or (fig|1165092.3.peg.1014) or (fig|1165092.3.peg.2699))

1376. ATP D glucose 6 phosphotransferase
   ATP + D Glucose ⇌ ADP + H + D glucose 6 phosphate  (cytosol_0)
   Genes: (fig|1165092.3.peg.392) or RefSeq.1165092.3.ALYD01000003.CDS.10712.11665.rev

1377. D glucose 6 phosphate aldose ketose isomerase
   D glucose 6 phosphate ⇌ D fructose 6 phosphate  (cytosol_0)
   Genes: (fig|1165092.3.peg.640) or RefSeq.1165092.3.ALYD01000004.CDS.126644.128224.rev

1378. sedoheptulose 7 phosphate D glyceraldehyde 3 phosphate glyceronetransferase
   Glyceraldehyde3 phosphate + Sedoheptulose7 phosphate ⇌ D fructose 6 phosphate + D Erythrose4 phosphate  (cytosol_0)
   Genes: (fig|1165092.3.peg.1444) or RefSeq.1165092.3.ALYD01000013.CDS.16727.17413.rev or (fig|1165092.3.peg.2021)

1379. D mannose 6 phosphate aldose ketose isomerase
   D mannose 6 phosphate ⇌ D fructose 6 phosphate  (cytosol_0)
   Genes: RefSeq.1165092.3.ALYD01000214.CDS.1.480.fwd or (fig|1165092.3.peg.1348)

1380. D Fructose 6 phosphate D glyceraldehyde 3 phosphate glycolaldehyde transferase
   D fructose 6 phosphate + Glyceraldehyde3 phosphate ⇌ D Xylulose5 phosphate + D Erythrose4 phosphate  (cytosol_0)
   Genes: (fig|1165092.3.peg.2027) or (fig|1165092.3.peg.2028)

1381. ATP D xylulose 5 phosphotransferase
   ATP + D Lyxulose ⇌ ADP + H + D Xylulose5 phosphate  (cytosol_0)
   Genes: fig|1165092.3.peg.2487

1382. L ribulose 5 phosphate 4 epimerase
   L ribulose 5 phosphate ⇌ D Xylulose5 phosphate  (cytosol_0)
   Genes: (fig|1165092.3.peg.3007) or (fig|1165092.3.peg.2456) or RefSeq.1165092.3.ALYD01000036.CDS.13163.13861.rev